One subsystem of iCN718 strain model 470.2671, a genome-scale metabolic model of Acinetobacter baumannii strain 470.2671: 15 reactions and 40 genes.

1. Butanol synthase, EC 1.1.1, 1.1.1.-
   Butanal C4H8O + H+ + Nicotinamide adenine dinucleotide - reduced ⇌ 1-Butanol + Nicotinamide adenine dinucleotide  (cytosol)
   Genes: ABAYE0043 or ABAYE0109 or ABAYE0479 or ABAYE1356 or ABAYE2589 or ABAYE2607 or ABAYE2613 or ABAYE2845 or ABAYE3187 or ABAYE3378

2. Aminobutyraldehyde dehydrogenase, EC 1.2.1.-, 1.2.1.19, 1.2.1.3
   4-Aminobutanal + H2O + Nicotinamide adenine dinucleotide → 4-Aminobutanoate + 2 H+ + Nicotinamide adenine dinucleotide - reduced  (cytosol)
   Genes: ABAYE1028 or ABAYE1460 or ABAYE2333 or ABAYE2837

3. 4-aminobutyrate transaminase, EC 2.6.1.19
   4-Aminobutanoate + 2-Oxoglutarate ⇌ L-Glutamate + Succinic semialdehyde  (cytosol)
   Genes: ABAYE0209

4. Succinate-semialdehyde dehydrogenase (NAD), EC 1.2.1.16, 1.2.1.24
   H2O + Nicotinamide adenine dinucleotide + Succinic semialdehyde → 2 H+ + Nicotinamide adenine dinucleotide - reduced + Succinate  (cytosol)
   Genes: gabD or gabD or gabD

5. 3-oxoacid CoA-transferase (Succinyl-CoA: acetoacetate), EC 2.8.3.5
   Acetoacetate + Succinyl-CoA ⇌ Acetoacetyl-CoA + Succinate  (cytosol)
   Genes: ABAYE1913 and ABAYE1914

6. 3-hydroxyacyl-CoA dehydrogenase (acetoacetyl-CoA), EC 1.1.1.35
   Acetoacetyl-CoA + H+ + Nicotinamide adenine dinucleotide - reduced ⇌ (S)-3-Hydroxybutanoyl-CoA + Nicotinamide adenine dinucleotide  (cytosol)
   Genes: ABAYE1411 or ABAYE2460 or ABAYE3470

7. 3-Hydroxybutanoyl-CoA:NADP+ oxidoreductase, EC 1.1.1.157, 1.1.1.35
   Acetoacetyl-CoA + H+ + Nicotinamide adenine dinucleotide phosphate - reduced ⇌ (S)-3-Hydroxybutanoyl-CoA + Nicotinamide adenine dinucleotide phosphate  (cytosol)
   Genes: ABAYE2306 or ABAYE2368

8. 3 hydroxyacyl CoA dehydratase  3 hydroxybutanoyl CoA
   (S)-3-Hydroxybutanoyl-CoA ⇌ (R)-3-Hydroxybutyryl-CoA  (cytosol)
   Genes: ABAYE0628 or ABAYE3470

9. Succinate-semialdehyde dehydrogenase (NADP), EC 1.2.1.16, 1.2.1.79
   H2O + Nicotinamide adenine dinucleotide phosphate + Succinic semialdehyde → 2 H+ + Nicotinamide adenine dinucleotide phosphate - reduced + Succinate  (cytosol)
   Genes: gabD or gabD or gabD

10. 3-HYDROXYBUTYRATE-DEHYDROGENASE-RXN, EC 1.1.1.30
   (R)-3-Hydroxybutanoate + Nicotinamide adenine dinucleotide ⇌ Acetoacetate + H+ + Nicotinamide adenine dinucleotide - reduced  (cytosol)
   Genes: ABAYE1909

11. R R  butanediol dehydrogenase, EC 1.1.1.4
   R R 2 3 Butanediol C4H10O2 + Nicotinamide adenine dinucleotide ⇌ R Acetoin C4H8O2 + H+ + Nicotinamide adenine dinucleotide - reduced  (cytosol)
   Genes: ABAYE1943

12. Acetoin dehydrogenase, EC 1.1.1.303
   R Acetoin C4H8O2 + Nicotinamide adenine dinucleotide → Diacetyl C4H6O2 + H+ + Nicotinamide adenine dinucleotide - reduced  (cytosol)
   Genes: ABAYE1944

13. Acetoin dehydrogenase
   R Acetoin C4H8O2 + Nicotinamide adenine dinucleotide phosphate → Diacetyl C4H6O2 + H+ + Nicotinamide adenine dinucleotide phosphate - reduced  (cytosol)
   Genes: ABAYE1944

14. Malate decarboxylating oxidoreductase (decarboxylating), EC 1.1.1.83
   D-Malate + Nicotinamide adenine dinucleotide → CO2 + Nicotinamide adenine dinucleotide - reduced + Pyruvate  (cytosol)
   Genes: ABAYE2964

15. HMGL_2
   Hydroxymethylglutaryl CoA C27H39N7O20P3S → Acetoacetate + Acetyl-CoA + H+  (cytosol)
   Genes: ABAYE0482 or ABAYE0915 or ABAYE2065 or ABAYE2290 or ABAYE2304 or ABAYE2311 or ABAYE2369 or ABAYE2370 or ABAYE2852 or ABAYE3186 or ABAYE3470 or ABAYE3763 or ABAYE3764

Subsystem: Butanoate metabolism